Organism: Homo sapiens
Category: Metabolic

Summary:
A triglyceride (TG, triacylglycerol, TAG, or triacylglyceride) is an ester derived from glycerol and three fatty acids. Triglycerides are the main constituents of body fat in humans and other animals, as well as vegetable fat. They are also present in the blood to enable the bidirectional transference of adipose fat and blood glucose from the liver, and are a major component of human skin oils. (Wikipedia) De novo biosynthesis of triglycerides is also known as the phosphatidic acid pathway, and it is mainly associated with the liver and adipose tissue. All membrane-localized enzymes are coloured dark green in the image. First, dihydroxyacetone phosphate (or glycerone phosphate) from glycolysis is used by the cytosolic enzyme glycerol-3-phosphate dehydrogenase [NAD(+)] to synthesize sn-glycerol 3-phosphate. Second, the mitochondrial outer membrane enzyme glycerol-3-phosphate acyltransferase esterifies an acyl-group to the sn-1 position of sn-glycerol 3-phosphate to form 1-acyl-sn-glycerol 3-phosphate (lysophosphatidic acid or LPA). The next three steps are localized to the endoplasmic reticulum membrane. The enzyme 1-acyl-sn-glycerol-3-phosphate acyltransferase converts LPA into phosphatidic acid (1,2-diacyl-sn-glycerol 3-phosphate) by esterifying an acyl-group to the sn-2 position of the glycerol backbone. Next, magnesium-dependent phosphatidate phosphatase catalyzes the conversion of phosphatidic acid into diacylglycerol. Last, the enzyme diacylglycerol O-acyltransferase synthesizes triacylglycerol from diacylglycerol and a fatty acyl-CoA.

Proteins:
Glycerol-3-phosphate acyltransferase 1, mitochondrial (GPAM, Q9HCL2); Glycerol-3-phosphate dehydrogenase [NAD(+)], cytoplasmic (GPD1, P21695); 1-acyl-sn-glycerol-3-phosphate acyltransferase alpha (AGPAT1, Q99943); Diacylglycerol O-acyltransferase 1 (DGAT1, O75907); Phosphatidate phosphatase LPIN1 (LPIN1, Q14693)

Metabolites:
Coenzyme A; DG(18:3(9Z,12Z,15Z)/20:5(5Z,8Z,11Z,14Z,17Z)/0:0); Dihydroxyacetone phosphate; Eicosapentaenoyl-CoA; Glycerol 3-phosphate; Hydrogen Ion; LPA(18:3(9Z,12Z,15Z)/0:0); NAD; NADH; PA(18:3(9Z,12Z,15Z)/20:5(5Z,8Z,11Z,14Z,17Z)); Phosphate; Stearidonoyl-CoA; TG(18:3(9Z,12Z,15Z)/20:5(5Z,8Z,11Z,14Z,17Z)/18:4(6Z,9Z,12Z,15Z)); Water; alpha-Linolenoyl-CoA

Steps:
1. NADH + Dihydroxyacetone phosphate + Hydrogen Ion => NAD + Glycerol 3-phosphate; catalyst: Glycerol-3-phosphate dehydrogenase [NAD(+)], cytoplasmic (GPD1)
2. alpha-Linolenoyl-CoA + Glycerol 3-phosphate => Coenzyme A + LPA(18:3(9Z,12Z,15Z)/0:0); catalyst: Glycerol-3-phosphate acyltransferase 1, mitochondrial (GPAM)
3. Eicosapentaenoyl-CoA + LPA(18:3(9Z,12Z,15Z)/0:0) => Coenzyme A + PA(18:3(9Z,12Z,15Z)/20:5(5Z,8Z,11Z,14Z,17Z)); catalyst: 1-acyl-sn-glycerol-3-phosphate acyltransferase alpha (AGPAT1)
4. Water + PA(18:3(9Z,12Z,15Z)/20:5(5Z,8Z,11Z,14Z,17Z)) => DG(18:3(9Z,12Z,15Z)/20:5(5Z,8Z,11Z,14Z,17Z)/0:0) + Phosphate; catalyst: Phosphatidate phosphatase LPIN1 (LPIN1)
5. DG(18:3(9Z,12Z,15Z)/20:5(5Z,8Z,11Z,14Z,17Z)/0:0) + Stearidonoyl-CoA => Coenzyme A + TG(18:3(9Z,12Z,15Z)/20:5(5Z,8Z,11Z,14Z,17Z)/18:4(6Z,9Z,12Z,15Z)); catalyst: Diacylglycerol O-acyltransferase 1 (DGAT1)

Linked pathways:
Glycolysis via Dihydroxyacetone phosphate

References:
PMID 18238778, PMID 21873652, PMID 16214399, PMID 8944226, PMID 24549054, PMID 7772607, PMID 14702039, PMID 17974005

Pathway: De Novo Triacylglycerol Biosynthesis TG(18:3(9Z,12Z,15Z)/20:5(5Z,8Z,11Z,14Z,17Z)/18:4(6Z,9Z,12Z,15Z)) (SMP0025751, PW026626)